Reactions with no subsystem in an organism or community that the file does not name (part 10 of 47)
Subsystem of Mergem of draft translated to metanetx (mergem v1.1.0) (natJimenez/eukaryo_methods), a genome-scale metabolic model of an organism or community that the file does not name. It holds 3532 reactions and 4302 genes.

- H2O + a protein -> 2 a peptide in the cytosol. 3.4.21.49-RXN, encoded by gp_EGW__ONE____TWO____TWO____ONE____ZERO______FOUR____SIX______ONE__.
- H2O + a protein -> 2 a peptide in the cytosol. serine protease, encoded by gp_EGV__NINE____THREE____SEVEN____TWO____EIGHT______FOUR____SIX______ONE__ or gp_EGW__ZERO____ZERO____TWO____FIVE____EIGHT______FOUR____SIX______ONE__.
- a protein + H2O -> 2 a peptide in the cytosol. 3.4.21.59-RXN, encoded by gp_EGW__ZERO____FOUR____FOUR____ZERO____ONE______FOUR____SIX______ONE__.
- H2O + a protein -> 2 a peptide in the cytosol. 3.4.21.70-RXN, encoded by gp_EGW__ONE____TWO____TWO____ONE____ZERO______FOUR____SIX______ONE__.
- H2O + a protein -> 2 a peptide in the cytosol. 3.4.21.71-RXN, encoded by gp_EGW__ONE____TWO____TWO____ONE____ZERO______FOUR____SIX______ONE__ or gp_EGV__NINE____SIX____EIGHT____EIGHT____THREE______FOUR____SIX______ONE__ or gp_EGV__NINE____SIX____EIGHT____EIGHT____TWO______FOUR____SIX______ONE__.
- H2O + a protein -> 2 a peptide in the cytosol. 3.4.21.76-RXN, encoded by gp_EGV__NINE____NINE____FOUR____SEVEN____TWO______FOUR____SIX______ONE__ or gp_EGV__NINE____NINE____FOUR____SEVEN____THREE______FOUR____SIX______ONE__ or gp_EGV__NINE____NINE____FOUR____SEVEN____FOUR______FOUR____SIX______ONE__.
- H2O + a protein -> 2 a peptide in the cytosol. 3.4.21.79-RXN, encoded by gp_EGW__ONE____ONE____FIVE____THREE____ONE______FOUR____SIX______ONE__ or gp_EGW__ONE____FIVE____TWO____NINE____SEVEN______FOUR____SIX______ONE__ or gp_EGW__ONE____ONE____FIVE____THREE____ZERO______FOUR____SIX______ONE__.
- H2O + a protein -> 2 a peptide in the cytosol. ATP-dependent Clp protease, encoded by gp_EGV__NINE____THREE____SEVEN____FOUR____ZERO______FOUR____SIX______ONE__.
- H2O + a protein -> 2 a peptide in the cytosol. 3.4.21.93-RXN, encoded by gp_EGW__ONE____THREE____NINE____FIVE____EIGHT______FOUR____SIX______ONE__ or gp_EGW__ZERO____NINE____EIGHT____ONE____ZERO______FOUR____SIX______ONE__ or gp_EGW__ONE____TWO____SEVEN____NINE____SIX______FOUR____SIX______ONE__ or gp_EGV__NINE____EIGHT____THREE____NINE____FIVE______FOUR____SIX______ONE__.
- H2O + a protein -> 2 a peptide in the cytosol. 3.4.21.94-RXN, encoded by gp_EGW__ONE____ONE____SEVEN____SEVEN____ZERO______FOUR____SIX______ONE__.
- H2O + a protein -> 2 a peptide in the cytosol. 3.4.21.99-RXN, encoded by gp_EGV__NINE____SIX____EIGHT____EIGHT____TWO______FOUR____SIX______ONE__.
- H2O + a protein -> 2 a peptide in the cytosol. cathepsin B, encoded by gp_EGW__ZERO____SIX____SEVEN____FOUR____NINE______FOUR____SIX______ONE__ or gp_EGW__ZERO____SIX____SEVEN____FIVE____ZERO______FOUR____SIX______ONE__ or gp_EGW__ONE____ZERO____THREE____FIVE____NINE______FOUR____SIX______ONE__ or gp_EGW__ZERO____SIX____SEVEN____FIVE____ONE______FOUR____SIX______ONE__.
- H2O + a protein -> 2 a peptide in the cytosol. cathepsin L, encoded by gp_EGW__ZERO____SIX____SEVEN____FOUR____NINE______FOUR____SIX______ONE__ or gp_EGW__ZERO____SIX____SEVEN____FIVE____ZERO______FOUR____SIX______ONE__ or gp_EGW__ONE____THREE____FIVE____FIVE____FOUR______FOUR____SIX______ONE__ or gp_EGW__ZERO____SIX____SEVEN____FOUR____EIGHT______FOUR____SIX______ONE__ or gp_EGW__ZERO____ONE____NINE____SIX____SIX______FOUR____SIX______ONE__ or gp_EGW__ONE____THREE____FIVE____FIVE____SIX______FOUR____SIX______ONE__ or gp_EGV__NINE____FOUR____EIGHT____ONE____ONE______FOUR____SIX______ONE__ or gp_EGW__ONE____FOUR____THREE____EIGHT____THREE______FOUR____SIX______ONE__ or gp_EGW__ONE____FIVE____TWO____FIVE____EIGHT______FOUR____SIX______ONE__ or gp_EGW__ONE____THREE____FIVE____FIVE____FIVE______FOUR____SIX______ONE__ or gp_EGW__ZERO____SIX____NINE____FIVE____THREE______FOUR____SIX______ONE__ or gp_EGV__NINE____FOUR____EIGHT____ONE____TWO______FOUR____SIX______ONE__ or gp_EGW__ZERO____ONE____NINE____SIX____SEVEN______FOUR____SIX______ONE__ or gp_EGW__ZERO____SIX____NINE____FIVE____FIVE______FOUR____SIX______ONE__ or gp_EGW__ZERO____SIX____NINE____FIVE____FOUR______FOUR____SIX______ONE__ or gp_EGW__ZERO____SIX____SEVEN____FIVE____ONE______FOUR____SIX______ONE__.
- H2O + a protein -> 2 a peptide in the cytosol. 3.4.22.16-RXN, encoded by gp_EGW__ZERO____SIX____SEVEN____FOUR____NINE______FOUR____SIX______ONE__ or gp_EGW__ZERO____SIX____SEVEN____FIVE____ZERO______FOUR____SIX______ONE__ or gp_EGW__ZERO____SIX____SEVEN____FIVE____ONE______FOUR____SIX______ONE__.
- H2O + a protein -> 2 a peptide in the cytosol. 3.4.22.17-RXN, encoded by gp_EGV__NINE____TWO____FIVE____ONE____ONE______FOUR____SIX______ONE__ or gp_EGW__ONE____FIVE____ZERO____SIX____SIX______FOUR____SIX______ONE__ or gp_EGV__NINE____SEVEN____TWO____THREE____FOUR______FOUR____SIX______ONE__ or gp_EGV__NINE____TWO____FIVE____ONE____FIVE______FOUR____SIX______ONE__ or gp_EGW__ZERO____THREE____THREE____FIVE____SEVEN______FOUR____SIX______ONE__.
- H2O + a protein -> 2 a peptide in the cytosol. 3.4.22.27-RXN, encoded by gp_EGW__ZERO____SIX____SEVEN____FOUR____NINE______FOUR____SIX______ONE__ or gp_EGW__ZERO____SIX____SEVEN____FIVE____ZERO______FOUR____SIX______ONE__ or gp_EGW__ZERO____SIX____SEVEN____FIVE____ONE______FOUR____SIX______ONE__.
- H2O + a protein -> 2 a peptide in the cytosol. 3.4.22.34-RXN, encoded by gp_EGW__ZERO____NINE____SEVEN____TWO____THREE______FOUR____SIX______ONE__.
- H2O + a protein -> 2 a peptide in the cytosol. cathepsin K, encoded by gp_EGW__ZERO____SIX____SEVEN____FOUR____NINE______FOUR____SIX______ONE__ or gp_EGW__ZERO____SIX____SEVEN____FIVE____ZERO______FOUR____SIX______ONE__ or gp_EGV__NINE____FOUR____EIGHT____ONE____ONE______FOUR____SIX______ONE__ or gp_EGV__NINE____FOUR____EIGHT____ONE____TWO______FOUR____SIX______ONE__ or gp_EGW__ZERO____SIX____SEVEN____FIVE____ONE______FOUR____SIX______ONE__.
- H2O + a protein -> 2 a peptide in the cytosol. 3.4.22.41-RXN, encoded by gp_EGV__NINE____NINE____THREE____SIX____THREE______FOUR____SIX______ONE__ or gp_EGW__ZERO____SIX____THREE____SIX____FIVE______FOUR____SIX______ONE__.
- H2O + a protein -> 2 a peptide in the cytosol. 3.4.22.42-RXN, encoded by gp_EGV__NINE____FIVE____NINE____SIX____SEVEN______FOUR____SIX______ONE__.
- H2O + a protein -> 2 a peptide in the cytosol. 3.4.22.43-RXN, encoded by gp_EGW__ONE____FIVE____TWO____FIVE____EIGHT______FOUR____SIX______ONE__.
- H2O + a protein -> 2 a peptide in the cytosol. 3.4.23.1-RXN, encoded by gp_EGV__NINE____NINE____SIX____FOUR____SIX______FOUR____SIX______ONE__ or gp_EGW__ONE____FOUR____FOUR____FOUR____TWO______FOUR____SIX______ONE__.
- H2O + a protein -> 2 a peptide in the cytosol. 3.4.23.3-RXN, encoded by gp_EGV__NINE____FOUR____FOUR____ZERO____FIVE______FOUR____SIX______ONE__.
- H2O + a protein -> 2 a peptide in the cytosol. 3.4.23.34-RXN, encoded by gp_EGW__ONE____THREE____FOUR____FOUR____THREE______FOUR____SIX______ONE__ or gp_EGV__NINE____TWO____EIGHT____ONE____FOUR______FOUR____SIX______ONE__ or gp_EGW__ZERO____FOUR____EIGHT____THREE____NINE______FOUR____SIX______ONE__.
- H2O + a protein -> 2 a peptide in the cytosol. cathepsin D, encoded by gp_EGW__ONE____THREE____FOUR____FOUR____THREE______FOUR____SIX______ONE__ or gp_EGV__NINE____NINE____SIX____FOUR____SIX______FOUR____SIX______ONE__ or gp_EGV__NINE____TWO____EIGHT____ONE____FOUR______FOUR____SIX______ONE__ or gp_EGW__ZERO____FOUR____EIGHT____THREE____NINE______FOUR____SIX______ONE__.
- H2O + a protein -> 2 a peptide in the cytosol. 3.4.24.11-RXN, encoded by gp_EGV__NINE____THREE____FIVE____SIX____FIVE______FOUR____SIX______ONE__ or gp_EGW__ONE____THREE____ONE____SIX____NINE______FOUR____SIX______ONE__.
- H2O + a protein -> 2 a peptide in the cytosol. 3.4.24.15-RXN, encoded by gp_EGW__ZERO____THREE____ONE____FOUR____FOUR______FOUR____SIX______ONE__ or gp_EGW__ZERO____THREE____ZERO____SEVEN____ZERO______FOUR____SIX______ONE__.
- H2O + a protein -> 2 a peptide in the cytosol. 3.4.24.17-RXN, encoded by gp_EGV__NINE____FIVE____FIVE____THREE____ONE______FOUR____SIX______ONE__ or gp_EGV__NINE____FIVE____FIVE____THREE____ZERO______FOUR____SIX______ONE__.
- H2O + a protein -> 2 a peptide in the cytosol. 3.4.24.18-RXN, encoded by gp_EGW__ONE____ZERO____SIX____FOUR____SIX______FOUR____SIX______ONE__.
- H2O + a protein -> 2 a peptide in the cytosol. 3.4.24.21-RXN, encoded by gp_EGW__ZERO____FOUR____EIGHT____TWO____ZERO______FOUR____SIX______ONE__ or gp_EGV__NINE____ONE____NINE____SIX____TWO______FOUR____SIX______ONE__ or gp_EGV__NINE____NINE____TWO____SIX____TWO______FOUR____SIX______ONE__.
- H2O + a protein -> 2 a peptide in the cytosol. 3.4.24.22-RXN, encoded by gp_EGV__NINE____FIVE____FIVE____THREE____ONE______FOUR____SIX______ONE__ or gp_EGV__NINE____FIVE____FIVE____THREE____ZERO______FOUR____SIX______ONE__.
- H2O + a protein -> 2 a peptide in the cytosol. gelatinase A, encoded by gp_EGV__NINE____TWO____ZERO____ONE____FIVE______FOUR____SIX______ONE__.
- H2O + a protein -> 2 a peptide in the cytosol. 3.4.24.34-RXN, encoded by gp_EGV__NINE____FIVE____FIVE____THREE____ONE______FOUR____SIX______ONE__ or gp_EGV__NINE____FIVE____FIVE____THREE____ZERO______FOUR____SIX______ONE__.
- H2O + a protein -> 2 a peptide in the cytosol. 3.4.24.35-RXN, encoded by gp_EGV__NINE____SEVEN____SIX____EIGHT____TWO______FOUR____SIX______ONE__.
- H2O + a protein -> 2 a peptide in the cytosol. 3.4.24.61-RXN, encoded by gp_EGV__NINE____SEVEN____NINE____TWO____SIX______FOUR____SIX______ONE__.
- a protein + H2O -> 2 a peptide in the cytosol. 3.4.24.63-RXN, encoded by gp_EGW__ZERO____FOUR____EIGHT____TWO____ZERO______FOUR____SIX______ONE__ or gp_EGW__ONE____ZERO____SIX____FOUR____SIX______FOUR____SIX______ONE__.
- a protein + H2O -> 2 a peptide in the cytosol. 3.4.24.65-RXN, encoded by gp_EGV__NINE____FIVE____FIVE____THREE____ONE______FOUR____SIX______ONE__ or gp_EGV__NINE____FIVE____FIVE____THREE____ZERO______FOUR____SIX______ONE__.
- choloyl-CoA + H2O -> H+ + cholate + CoA in the cytosol. Acyl-coenzyme A thioesterase 8, encoded by gp_EGV__NINE____SEVEN____SIX____NINE____ONE______FOUR____SIX______ONE__ or gp_EGV__NINE____EIGHT____THREE____ONE____THREE______FOUR____SIX______ONE__.
- a double stranded DNA + H2O -> a 5'-phosphooligonucleotide in the cytosol. endonuclease I, encoded by gp_EGV__NINE____TWO____NINE____EIGHT____SEVEN______FOUR____SIX______ONE__ or gp_EGW__ZERO____FOUR____FOUR____NINE____TWO______FOUR____SIX______ONE__ or gp_EGV__NINE____THREE____SIX____TWO____SEVEN______FOUR____SIX______ONE__ or gp_EGW__ONE____ONE____THREE____SEVEN____TWO______FOUR____SIX______ONE__.
- a double stranded DNA + H2O -> a 3' phosphooligo-deoxyribonucleotide + a 5'-hydroxy-oligo-deoxyribonucleotide in the cytosol. 3.1.22.1-RXN, encoded by gp_EGV__NINE____EIGHT____SIX____ONE____TWO______FOUR____SIX______ONE__ or gp_EGW__ZERO____ZERO____SIX____ZERO____NINE______FOUR____SIX______ONE__.
- DNA combined with exogenous DNA to form a recombinational junction + H2O -> resolution of recombinational junction formation of two intact strands in the cytosol. crossover junction DNA endonuclease, encoded by gp_EGW__ONE____TWO____EIGHT____FIVE____FOUR______FOUR____SIX______ONE__ or gp_EGW__ZERO____TWO____SEVEN____THREE____TWO______FOUR____SIX______ONE__ or gp_EGW__ZERO____TWO____SEVEN____THREE____THREE______FOUR____SIX______ONE__ or gp_EGW__ZERO____NINE____EIGHT____FIVE____EIGHT______FOUR____SIX______ONE__.
- a tRNA precursor + H2O -> mature tRNA + a single-stranded oligoribonucleotide in the cytosol. endoribonuclease BN, encoded by gp_EGV__NINE____EIGHT____SIX____THREE____EIGHT______FOUR____SIX______ONE__ or gp_EGV__NINE____EIGHT____NINE____NINE____ONE______FOUR____SIX______ONE__.
- RNase E degradation substrate mRNA + H2O -> an mRNA fragment in the cytosol. ribonuclease E, encoded by gp_EGW__ZERO____ONE____ONE____SEVEN____THREE______FOUR____SIX______ONE__.
- RNase III mRNA processing substrate + 2 H2O -> RNase III processing product mRNA + 2 an mRNA fragment in the cytosol. ribonuclease III, encoded by gp_EGW__ZERO____FOUR____FOUR____NINE____TWO______FOUR____SIX______ONE__ or gp_EGW__ONE____ONE____THREE____THREE____FOUR______FOUR____SIX______ONE__ or gp_EGW__ZERO____ONE____SIX____ONE____TWO______FOUR____SIX______ONE__.
- a RNA-DNA hybrid + H2O -> DNA + a nucleoside 5'-monophosphate in the cytosol. RNA-DNA hybrid ribonuclease, encoded by gp_EGW__ONE____ZERO____SIX____FIVE____ONE______FOUR____SIX______ONE__ or gp_EGW__ONE____THREE____ONE____THREE____NINE______FOUR____SIX______ONE__ or gp_EGW__ZERO____FIVE____SEVEN____SIX____ZERO______FOUR____SIX______ONE__ or gp_EGW__ONE____FOUR____FOUR____ZERO____FOUR______FOUR____SIX______ONE__ or gp_EGW__ZERO____ZERO____SIX____ZERO____SIX______FOUR____SIX______ONE__ or gp_EGW__ZERO____FOUR____EIGHT____SIX____THREE______FOUR____SIX______ONE__.
- 5-(methylsulfanyl)-2,3-dioxopentyl 1-phosphate + H2O -> H+ + 1,2-dihydroxy-5-(methylsulfanyl)pent-1-en-3-one + phosphate in the cytosol. acireductone synthase, encoded by gp_EGW__ZERO____FIVE____NINE____FOUR____NINE______FOUR____SIX______ONE__.
- H2O -> a nucleoside 5'-monophosphate in the cytosol. phosphodiesterase I, encoded by gp_EGW__ONE____THREE____ONE____THREE____NINE______FOUR____SIX______ONE__ or gp_EGW__ZERO____FOUR____SEVEN____ONE____FOUR______FOUR____SIX______ONE__ or gp_EGW__ZERO____ZERO____THREE____TWO____EIGHT______FOUR____SIX______ONE__ or gp_EGW__ZERO____FOUR____SEVEN____ONE____FIVE______FOUR____SIX______ONE__ or gp_EGW__ZERO____NINE____EIGHT____FOUR____SEVEN______FOUR____SIX______ONE__.
- a nucleoside cyclic 3',5'-monophosphate + H2O -> a nucleoside 5'-monophosphate + H+ in the cytosol. 3',5'-cyclic-nucleotide phosphodiesterase, encoded by gp_EGV__NINE____SIX____ONE____ZERO____THREE______FOUR____SIX______ONE__ or gp_EGV__NINE____ONE____SIX____THREE____ONE______FOUR____SIX______ONE__ or gp_EGV__NINE____TWO____ZERO____FIVE____ONE______FOUR____SIX______ONE__ or gp_EGW__ZERO____FOUR____EIGHT____ZERO____FOUR______FOUR____SIX______ONE__ or gp_EGW__ONE____ONE____TWO____FIVE____ONE______FOUR____SIX______ONE__ or gp_EGV__NINE____SIX____ONE____NINE____FIVE______FOUR____SIX______ONE__ or gp_EGW__ZERO____FOUR____TWO____THREE____ZERO______FOUR____SIX______ONE__ or gp_EGW__ZERO____FIVE____ONE____FIVE____THREE______FOUR____SIX______ONE__ or gp_EGW__ZERO____TWO____FIVE____ZERO____EIGHT______FOUR____SIX______ONE__ or gp_EGW__ZERO____SIX____NINE____SIX____ZERO______FOUR____SIX______ONE__ or gp_EGV__NINE____NINE____ZERO____SIX____ZERO______FOUR____SIX______ONE__ or gp_EGW__ZERO____NINE____NINE____SIX____NINE______FOUR____SIX______ONE__ or gp_EGW__ZERO____NINE____FIVE____TWO____TWO______FOUR____SIX______ONE__ or gp_EGV__NINE____SEVEN____FOUR____FOUR____NINE______FOUR____SIX______ONE__ or gp_EGW__ZERO____SEVEN____NINE____SEVEN____SEVEN______FOUR____SIX______ONE__ or gp_EGV__NINE____NINE____THREE____ONE____ZERO______FOUR____SIX______ONE__ or gp_EGV__NINE____SEVEN____TWO____EIGHT____FIVE______FOUR____SIX______ONE__ or gp_EGW__ZERO____ZERO____FIVE____SEVEN____FOUR______FOUR____SIX______ONE__ or gp_EGW__ZERO____EIGHT____FIVE____NINE____NINE______FOUR____SIX______ONE__ or gp_EGW__ZERO____FIVE____ONE____EIGHT____FIVE______FOUR____SIX______ONE__ or gp_EGW__ZERO____THREE____ZERO____NINE____EIGHT______FOUR____SIX______ONE__.
- D-myo-inositol 1,2-cyclic phosphate + H2O -> 1D-myo-inositol 1-monophosphate + H+ in the cytosol. D-myo-inositol 1:2-cyclic phosphate 2-phosphohydrolase, encoded by gp_EGW__ZERO____FOUR____TWO____SEVEN____SEVEN______FOUR____SIX______ONE__ or gp_EGW__ONE____FIVE____THREE____TWO____FOUR______FOUR____SIX______ONE__.
- sn-glycero-3-phosphocholine + H2O -> H+ + phosphocholine + glycerol in the cytosol. glycerophosphocholine cholinephosphodiesterase, encoded by gp_EGV__NINE____NINE____SIX____EIGHT____ZERO______FOUR____SIX______ONE__.
- sn-glycero-3-phospho-1-inositol + H2O -> 1D-myo-inositol 1-monophosphate + glycerol + H+ in the cytosol. 3.1.4.43-RXN, encoded by gp_EGW__ZERO____FOUR____TWO____SEVEN____SEVEN______FOUR____SIX______ONE__ or gp_EGW__ONE____FIVE____THREE____TWO____FOUR______FOUR____SIX______ONE__.
- sn-glycero-3-phospho-1-inositol + H2O -> myo-inositol + sn-glycerol 3-phosphate + H+ in the cytosol. sn-glycero-3-phospho-1-inositol phosphodiesterase, encoded by gp_EGW__ZERO____NINE____FOUR____ONE____SEVEN______FOUR____SIX______ONE__.
- sn-glycerol 3-phosphate + ubiquinone-8 -> ubiquinol-8 + glycerone phosphate in the cytosol. glycerol-3-phosphate dehydrogenase (quinone), encoded by gp_EGV__NINE____THREE____SIX____ZERO____FIVE______FOUR____SIX______ONE__ or gp_EGW__ZERO____FIVE____SEVEN____ZERO____ONE______FOUR____SIX______ONE__ or gp_EGV__NINE____FOUR____FOUR____FIVE____NINE______FOUR____SIX______ONE__ or gp_EGV__NINE____ONE____SEVEN____SEVEN____SEVEN______FOUR____SIX______ONE__.
- D-sedoheptulose 1-phosphate <-> glycerone phosphate + D-erythrose in the cytosol. RXN-19916, encoded by gp_EGW__ONE____FIVE____TWO____THREE____ZERO______FOUR____SIX______ONE__ or gp_EGW__ZERO____NINE____EIGHT____SIX____SEVEN______FOUR____SIX______ONE__ or gp_EGW__ONE____ONE____SEVEN____TWO____FIVE______FOUR____SIX______ONE__ or gp_EGW__ZERO____ONE____FIVE____NINE____SEVEN______FOUR____SIX______ONE__ or gp_EGV__NINE____NINE____FOUR____TWO____EIGHT______FOUR____SIX______ONE__.
- ubiquinone-6 + sn-glycerol 3-phosphate -> ubiquinol-6 + glycerone phosphate in the cytosol. sn-glycerol 3-phosphate:ubiquinone oxidoreductase, encoded by gp_EGV__NINE____THREE____SIX____ZERO____FIVE______FOUR____SIX______ONE__ or gp_EGW__ZERO____FIVE____SEVEN____ZERO____ONE______FOUR____SIX______ONE__ or gp_EGV__NINE____ONE____SEVEN____SEVEN____SEVEN______FOUR____SIX______ONE__ or gp_EGV__NINE____FOUR____FOUR____FIVE____NINE______FOUR____SIX______ONE__.
- a CDP-1-acyl-2-arachidonoyl-glycerol + myo-inositol -> a 1-acyl-2-arachidonoyl-phosphatidylinositol + CMP + H+ in the cytosol. RXN-20525, encoded by gp_EGW__ZERO____NINE____EIGHT____SEVEN____NINE______FOUR____SIX______ONE__ or gp_EGW__ZERO____NINE____EIGHT____EIGHT____TWO______FOUR____SIX______ONE__.
- a 1-acyl-2-arachidonoyl-phosphatidylinositol + ATP -> a 1-acyl-2-arachidonoyl-phosphatidylinositol 4-phosphate + ADP + H+ in the cytosol. RXN-20526, encoded by gp_EGV__NINE____FOUR____EIGHT____THREE____SEVEN______FOUR____SIX______ONE__ or gp_EGV__NINE____NINE____TWO____NINE____TWO______FOUR____SIX______ONE__ or gp_EGW__ONE____TWO____SIX____ZERO____ZERO______FOUR____SIX______ONE__ or gp_EGW__ZERO____NINE____FIVE____EIGHT____NINE______FOUR____SIX______ONE__.
- a 1-acyl-2-arachidonoyl-phosphatidylinositol 4-phosphate + ATP -> a 1-acyl-2-arachidonoyl-sn-glycero-3-phospho-D-myo-inositol 4,5-bisphosphate + ADP + H+ in the cytosol. 1-phosphatidylinositol-4-phosphate 5-kinase, encoded by gp_EGW__ZERO____TWO____TWO____EIGHT____ONE______FOUR____SIX______ONE__ or gp_EGW__ONE____THREE____FIVE____THREE____THREE______FOUR____SIX______ONE__ or gp_EGW__ZERO____FIVE____ONE____THREE____THREE______FOUR____SIX______ONE__ or gp_EGW__ZERO____THREE____ONE____TWO____SIX______FOUR____SIX______ONE__ or gp_EGW__ONE____THREE____FIVE____THREE____FIVE______FOUR____SIX______ONE__ or gp_EGW__ONE____THREE____FIVE____THREE____FOUR______FOUR____SIX______ONE__ or gp_EGW__ZERO____SEVEN____SIX____SEVEN____ONE______FOUR____SIX______ONE__ or gp_EGW__ZERO____FIVE____TWO____SEVEN____NINE______FOUR____SIX______ONE__ or gp_EGV__NINE____FOUR____EIGHT____THREE____THREE______FOUR____SIX______ONE__.
- a [chondroitin-sulfate] containing 4-O-sulfo-N-acetylgalactosamine + H2O -> a [chondroitin] containing N-acetyl-galactosamine + sulfate + H+ in the cytosol. N-acetylgalactosamine-4-sulfatase, encoded by gp_EGV__NINE____FOUR____ZERO____SEVEN____THREE______FOUR____SIX______ONE__ or gp_EGW__ZERO____FOUR____TWO____ONE____EIGHT______FOUR____SIX______ONE__ or gp_EGV__NINE____FIVE____SIX____THREE____SIX______FOUR____SIX______ONE__ or gp_EGW__ZERO____SIX____NINE____SEVEN____ZERO______FOUR____SIX______ONE__.
- [heparan sulfate]-α-N-acetyl-D-glucosamine 6-O-sulfate + H2O -> a [heparan sulfate]-N-acetyl-α-D-glucosamine + sulfate + H+ in the cytosol. N-acetylglucosamine-6-sulfatase, encoded by gp_EGW__ONE____ONE____NINE____FIVE____TWO______FOUR____SIX______ONE__ or gp_EGW__ONE____TWO____SEVEN____EIGHT____SIX______FOUR____SIX______ONE__ or gp_EGV__NINE____SEVEN____SIX____SIX____ONE______FOUR____SIX______ONE__.
- a [chondroitin-sulfate] containing 6-O-sulfo-N-acetylgalactosamine + H2O -> a [chondroitin] containing N-acetyl-galactosamine + sulfate + H+ in the cytosol. chondroitin N-acetylgalactosamine-6-sulfatase, encoded by gp_EGV__NINE____FOUR____ZERO____SEVEN____THREE______FOUR____SIX______ONE__.
- H2O + an unbranched α-(1,6)-D-mannan -> 2 a 1,6-α-D-mannosyloligosaccharide in the cytosol. mannan endo-1,6-alpha-mannosidase, encoded by gp_EGV__NINE____ONE____SIX____ONE____THREE______FOUR____SIX______ONE__.
- H2O -> ADP-D-ribose in the cytosol. poly(ADP-ribose) glycohydrolase, encoded by gp_EGW__ZERO____ONE____ONE____ZERO____ONE______FOUR____SIX______ONE__.
- a peptidoglycan + H2O -> a N-acetylmuramoyl-pentapeptide-diphosphoundecaprenol + N-acetyl-D-glucosamine in the cytosol. lysozyme, encoded by gp_EGV__NINE____FOUR____THREE____SEVEN____FOUR______FOUR____SIX______ONE__ or gp_EGW__ZERO____FOUR____ONE____ZERO____SEVEN______FOUR____SIX______ONE__ or gp_EGW__ONE____FOUR____TWO____EIGHT____FIVE______FOUR____SIX______ONE__ or gp_EGV__NINE____SIX____ZERO____ONE____SEVEN______FOUR____SIX______ONE__ or gp_EGV__NINE____THREE____EIGHT____ZERO____EIGHT______FOUR____SIX______ONE__ or gp_EGV__NINE____ONE____THREE____NINE____ONE______FOUR____SIX______ONE__ or gp_EGW__ZERO____THREE____NINE____SIX____FIVE______FOUR____SIX______ONE__ or gp_EGW__ZERO____SEVEN____ZERO____TWO____THREE______FOUR____SIX______ONE__ or gp_EGV__NINE____TWO____NINE____FOUR____ONE______FOUR____SIX______ONE__ or gp_EGW__ONE____FOUR____SEVEN____FOUR____EIGHT______FOUR____SIX______ONE__ or gp_EGW__ZERO____THREE____SIX____FOUR____NINE______FOUR____SIX______ONE__ or gp_EGW__ZERO____THREE____SIX____FIVE____ZERO______FOUR____SIX______ONE__ or gp_EGW__ONE____ZERO____NINE____ZERO____ONE______FOUR____SIX______ONE__ or gp_EGW__ONE____ONE____THREE____ZERO____EIGHT______FOUR____SIX______ONE__.
- a sialyloligosaccharide + H2O -> an oligosaccharide + N-acetylneuraminate in the cytosol. exo-alpha-sialidase, encoded by gp_EGV__NINE____FOUR____SEVEN____THREE____EIGHT______FOUR____SIX______ONE__ or gp_EGV__NINE____ONE____THREE____ONE____SIX______FOUR____SIX______ONE__ or gp_EGW__ONE____FIVE____ONE____THREE____ZERO______FOUR____SIX______ONE__ or gp_EGW__ZERO____FOUR____SEVEN____ZERO____EIGHT______FOUR____SIX______ONE__ or gp_EGV__NINE____FIVE____TWO____SIX____EIGHT______FOUR____SIX______ONE__ or gp_EGV__NINE____SEVEN____SIX____EIGHT____SIX______FOUR____SIX______ONE__.
- a β-D-galactoside + H2O -> a non galactosylated galactose acceptor + D-galactopyranose in the cytosol. beta-galactosidase, encoded by gp_EGW__ZERO____SEVEN____FOUR____ONE____TWO______FOUR____SIX______ONE__ or gp_EGW__ZERO____FOUR____SEVEN____ZERO____EIGHT______FOUR____SIX______ONE__ or gp_EGV__NINE____TWO____NINE____FOUR____FIVE______FOUR____SIX______ONE__ or gp_EGV__NINE____EIGHT____TWO____ZERO____SEVEN______FOUR____SIX______ONE__ or gp_EGV__NINE____EIGHT____NINE____SEVEN____EIGHT______FOUR____SIX______ONE__.
- a β-D-mannoside + H2O -> β-D-mannopyranose + a non glycosylated sugar acceptor in the cytosol. exoglycosidase, encoded by gp_EGV__NINE____NINE____FOUR____TWO____NINE______FOUR____SIX______ONE__.
- hyaluronan + H2O -> hyaluronate tetrasaccharide in the cytosol. hyaluronoglucuronidase, encoded by gp_EGW__ZERO____EIGHT____NINE____ZERO____SIX______FOUR____SIX______ONE__.
- a globotriosylceramide + H2O -> a lactosylceramide + D-galactopyranose in the cytosol. galactosylgalactosylglucosylceramidase, encoded by gp_EGW__ONE____ZERO____SIX____EIGHT____THREE______FOUR____SIX______ONE__ or gp_EGV__NINE____FOUR____ONE____SEVEN____THREE______FOUR____SIX______ONE__.
- N-acetyl-β-D-glucosaminyl-(1→6)-N-acetyl-α-D-galactosaminyl-[glycoprotein] + H2O -> N-acetyl-α-D-galactosamine + an N-acetyl-α-D-galactosalaminyl-[glycoprotein] in the cytosol. α-N-acetylgalactosaminidase, encoded by gp_EGW__ONE____ZERO____SIX____EIGHT____THREE______FOUR____SIX______ONE__ or gp_EGV__NINE____FOUR____ONE____SEVEN____THREE______FOUR____SIX______ONE__.
- CMP-N-acetyl-β-neuraminate + an N-acetyl-α-D-galactosalaminyl-[glycoprotein] -> a sialyl-Tn antigen + CMP + H+ in the cytosol. Tn antigen α-2,6-sialyltransferase, encoded by gp_EGW__ZERO____FOUR____SIX____NINE____SEVEN______FOUR____SIX______ONE__ or gp_EGW__ZERO____FOUR____SIX____NINE____SIX______FOUR____SIX______ONE__.
- an N-acetyl-α-D-glucosaminide + H2O -> N-acetyl-α-D-glucosamine + a non glycosylated sugar acceptor in the cytosol. 3.2.1.50-RXN, encoded by gp_EGW__ZERO____EIGHT____ZERO____FOUR____FIVE______FOUR____SIX______ONE__.
- dermatan sulfate + H2O -> α-L-idopyranuronate + [dermatan] containing N-acetyl-D-galactosamine in the cytosol. L-iduronidase, encoded by gp_EGW__ZERO____SEVEN____NINE____EIGHT____SEVEN______FOUR____SIX______ONE__.
- H2O -> D-glucopyranose in the cytosol. 3.2.1.84-RXN, encoded by gp_EGV__NINE____SEVEN____TWO____THREE____SIX______FOUR____SIX______ONE__ or gp_EGV__NINE____SEVEN____TWO____THREE____SEVEN______FOUR____SIX______ONE__ or gp_EGV__NINE____TWO____SEVEN____FIVE____SIX______FOUR____SIX______ONE__.
- a glycopeptide-D-mannosyl-N4-(N-acetyl-D-glucosaminyl)2-asparagine + H2O -> N-acetyl-D-glucosamine-asparagine + a glycopeptide-D-mannosyl-N4-N-acetyl-D-glucosamine in the cytosol. 3.2.1.96-RXN, encoded by gp_EGW__ZERO____EIGHT____TWO____THREE____EIGHT______FOUR____SIX______ONE__.
- an alkylated DNA + H2O -> a DNA containing an apurinic/apyrimidinic site + an alkylated nucleobase in the cytosol. DNA-3-methyladenine glycosylase, encoded by gp_EGW__ONE____ZERO____THREE____SEVEN____EIGHT______FOUR____SIX______ONE__.
- a DNA containing an apurinic/apyrimidinic site -> a 3'-terminal unsaturated sugar + a 5'-phospho-[DNA] + H+ in the cytosol. class I DNA-(apurinic or apyrimidinic site) endonuclease, encoded by gp_EGW__ONE____THREE____ONE____THREE____NINE______FOUR____SIX______ONE__ or gp_EGW__ZERO____FIVE____NINE____ONE____NINE______FOUR____SIX______ONE__ or gp_EGW__ZERO____FOUR____FOUR____FOUR____SIX______FOUR____SIX______ONE__ or gp_EGW__ZERO____TWO____THREE____ONE____FOUR______FOUR____SIX______ONE__ or gp_EGW__ONE____TWO____EIGHT____TWO____FOUR______FOUR____SIX______ONE__ or gp_EGW__ZERO____TWO____TWO____THREE____ONE______FOUR____SIX______ONE__ or gp_EGW__ZERO____FOUR____FOUR____SIX____ONE______FOUR____SIX______ONE__ or gp_EGW__ZERO____SIX____ONE____EIGHT____EIGHT______FOUR____SIX______ONE__ or gp_EGW__ZERO____NINE____FOUR____EIGHT____FOUR______FOUR____SIX______ONE__ or gp_EGW__ZERO____THREE____SEVEN____EIGHT____FOUR______FOUR____SIX______ONE__ or gp_EGW__ONE____ZERO____THREE____FIVE____SIX______FOUR____SIX______ONE__.
- a [DNA]-3'-hydroxyl + a 5'-phospho-[DNA] + ATP -> DNAn + AMP + diphosphate in the cytosol. DNA ligase (ATP), encoded by gp_EGW__ZERO____ZERO____EIGHT____ZERO____FOUR______FOUR____SIX______ONE__ or gp_EGW__ZERO____EIGHT____EIGHT____SEVEN____EIGHT______FOUR____SIX______ONE__ or gp_EGW__ONE____THREE____ONE____THREE____FOUR______FOUR____SIX______ONE__ or gp_EGW__ONE____ONE____ONE____EIGHT____TWO______FOUR____SIX______ONE__ or gp_EGW__ZERO____ZERO____ZERO____EIGHT____ONE______FOUR____SIX______ONE__ or gp_EGV__NINE____FOUR____THREE____EIGHT____SIX______FOUR____SIX______ONE__.
- a [DNA]-3'-hydroxyl + NAD+ + a 5'-phospho-[DNA] -> H+ + DNAn + AMP + β-nicotinamide D-ribonucleotide in the cytosol. DNA ligase, encoded by gp_EGW__ZERO____ZERO____EIGHT____ZERO____FOUR______FOUR____SIX______ONE__.
- a [DNA]-3'-hydroxyl + a 5'-phospho-[DNA] + ADP -> DNAn + AMP + phosphate in the cytosol. RXN-15712, encoded by gp_EGW__ZERO____ZERO____EIGHT____ZERO____FOUR______FOUR____SIX______ONE__.
- a [DNA]-3'-hydroxyl + a 5'-phospho-[DNA] + GTP -> DNAn + GMP + diphosphate in the cytosol. RXN-15713, encoded by gp_EGW__ZERO____ZERO____EIGHT____ZERO____FOUR______FOUR____SIX______ONE__.
- 2 H+ + GMP + NADPH -> ammonium + IMP + NADP+ in the cytosol. GMP reductase, encoded by gp_EGW__ONE____ONE____FIVE____FOUR____EIGHT______FOUR____SIX______ONE__ or gp_EGV__NINE____FIVE____FIVE____FIVE____FOUR______FOUR____SIX______ONE__.
- a ring-opened 7-methylguanine in DNA + H2O -> 2,6-diamino-4-hydroxy-5-(N-methyl)formamidopyrimidine + an apurinic site within DNA in the cytosol. oxidized purine nucleobase lesion DNA N-glycosylase, encoded by gp_EGW__ZERO____FOUR____FOUR____FOUR____SIX______FOUR____SIX______ONE__ or gp_EGW__ONE____TWO____EIGHT____TWO____FOUR______FOUR____SIX______ONE__ or gp_EGW__ZERO____TWO____TWO____THREE____ONE______FOUR____SIX______ONE__ or gp_EGW__ZERO____SIX____ONE____EIGHT____EIGHT______FOUR____SIX______ONE__.
- H2O + a peptide with an N-terminal Xaa-L-proline -> a proteinogenic amino acid + a peptide with an N-terminal L-proline + H+ in the cytosol. aminopeptidase, encoded by gp_EGW__ZERO____FIVE____TWO____ONE____TWO______FOUR____SIX______ONE__ or gp_EGW__ZERO____THREE____SIX____ZERO____FOUR______FOUR____SIX______ONE__ or gp_EGW__ZERO____SIX____SEVEN____FIVE____TWO______FOUR____SIX______ONE__ or gp_EGV__NINE____ONE____SIX____NINE____SEVEN______FOUR____SIX______ONE__.
- a proteinogenic amino acid + H2O + oxygen -> a 2-oxo carboxylate + ammonium + hydrogen peroxide in the cytosol. L-amino-acid oxidase, encoded by gp_EGW__ONE____THREE____FOUR____THREE____ONE______FOUR____SIX______ONE__ or gp_EGW__ZERO____EIGHT____ONE____FOUR____SIX______FOUR____SIX______ONE__ or gp_EGW__ONE____FIVE____ZERO____ZERO____ZERO______FOUR____SIX______ONE__ or gp_EGW__ONE____THREE____FOUR____THREE____TWO______FOUR____SIX______ONE__.
- L-alanine + a 2-oxo carboxylate <-> pyruvate + an L-amino acid in the cytosol. alanine-oxo-acid transaminase, encoded by gp_EGV__NINE____TWO____SIX____NINE____THREE______FOUR____SIX______ONE__ or gp_EGW__ZERO____TWO____ZERO____ONE____SEVEN______FOUR____SIX______ONE__.
- pyruvate + (R)-3-amino-2-methylpropanoate <-> L-alanine + (S)-methylmalonate-semialdehyde in the cytosol. 2.6.1.40-RXN, encoded by gp_EGV__NINE____TWO____THREE____ONE____ONE______FOUR____SIX______ONE__.
- L-glutamate + L-alanine + ATP -> γ-L-glutamyl-D-alanine + ADP + phosphate + H+ in the cytosol. glutamate-cysteine ligase, encoded by gp_EGV__NINE____FOUR____ONE____SEVEN____NINE______FOUR____SIX______ONE__ or gp_EGV__NINE____THREE____NINE____SIX____EIGHT______FOUR____SIX______ONE__.
- glycine + γ-L-glutamyl-D-alanine + ATP -> norophthalmate + ADP + phosphate + H+ in the cytosol. norophthalmate synthetase, encoded by gp_EGW__ZERO____TWO____SEVEN____SIX____FIVE______FOUR____SIX______ONE__.
- L-ornithine + a 2-oxo carboxylate <-> a proteinogenic amino acid + L-glutamate-5-semialdehyde in the cytosol. ornithine aminotransferase, encoded by gp_EGW__ZERO____ZERO____EIGHT____SEVEN____THREE______FOUR____SIX______ONE__.
- a peptide with an N-terminal L-proline + H2O -> L-proline + a peptide in the cytosol. 3.4.11.5-RXN, encoded by gp_EGV__NINE____ONE____SIX____NINE____SEVEN______FOUR____SIX______ONE__.
- a peptide with an N-terminal L-methionine + H2O -> L-methionine + a peptide in the cytosol. methionine aminopeptidase, encoded by gp_EGV__NINE____FIVE____SIX____SEVEN____TWO______FOUR____SIX______ONE__ or gp_EGW__ZERO____ZERO____SIX____SEVEN____ONE______FOUR____SIX______ONE__ or gp_EGV__NINE____THREE____THREE____THREE____EIGHT______FOUR____SIX______ONE__ or gp_EGW__ONE____FIVE____TWO____EIGHT____NINE______FOUR____SIX______ONE__ or gp_EGW__ONE____TWO____FOUR____FOUR____ZERO______FOUR____SIX______ONE__ or gp_EGW__ZERO____EIGHT____THREE____NINE____ONE______FOUR____SIX______ONE__.
- a peptide with an N-terminal L-aspartate + H2O -> L-aspartate + a peptide in the cytosol. 3.4.11.21-RXN, encoded by gp_EGW__ZERO____SEVEN____EIGHT____ZERO____ONE______FOUR____SIX______ONE__.
- H2O -> a proteinogenic amino acid in the cytosol. proline aminopeptidase, encoded by gp_EGW__ZERO____FIVE____TWO____ONE____TWO______FOUR____SIX______ONE__ or gp_EGW__ZERO____THREE____SIX____ZERO____FOUR______FOUR____SIX______ONE__ or gp_EGW__ZERO____SIX____SEVEN____FIVE____TWO______FOUR____SIX______ONE__.
- a dipeptide with a C-terminal L-proline + H2O -> a proteinogenic amino acid + L-proline in the cytosol. Xaa-Pro dipeptidase, encoded by gp_EGW__ZERO____SIX____ZERO____ONE____ZERO______FOUR____SIX______ONE__.
- a dipeptidyl-peptidase I substrate + H2O -> a dipeptide + a peptide + 2 H+ in the cytosol. dipeptidyl-peptidase, encoded by gp_EGW__ZERO____SIX____SEVEN____FOUR____NINE______FOUR____SIX______ONE__ or gp_EGW__ZERO____SIX____SEVEN____FIVE____ZERO______FOUR____SIX______ONE__ or gp_EGW__ZERO____SIX____ZERO____ONE____ZERO______FOUR____SIX______ONE__ or gp_EGW__ZERO____THREE____FOUR____SEVEN____ZERO______FOUR____SIX______ONE__ or gp_EGW__ZERO____ONE____NINE____ZERO____ZERO______FOUR____SIX______ONE__ or gp_EGV__NINE____SIX____SEVEN____SEVEN____TWO______FOUR____SIX______ONE__ or gp_EGW__ZERO____SIX____SEVEN____NINE____ONE______FOUR____SIX______ONE__ or gp_EGW__ZERO____SIX____ZERO____THREE____SEVEN______FOUR____SIX______ONE__ or gp_EGW__ZERO____THREE____TWO____NINE____EIGHT______FOUR____SIX______ONE__ or gp_EGV__NINE____SIX____SEVEN____SEVEN____ONE______FOUR____SIX______ONE__ or gp_EGW__ONE____FOUR____NINE____SEVEN____FIVE______FOUR____SIX______ONE__ or gp_EGV__NINE____NINE____THREE____THREE____FOUR______FOUR____SIX______ONE__ or gp_EGW__ZERO____ONE____EIGHT____NINE____NINE______FOUR____SIX______ONE__ or gp_EGW__ZERO____THREE____FOUR____SIX____NINE______FOUR____SIX______ONE__ or gp_EGV__NINE____SIX____FIVE____THREE____SIX______FOUR____SIX______ONE__ or gp_EGW__ZERO____SIX____SEVEN____FIVE____ONE______FOUR____SIX______ONE__.
- H2O + a dipeptide -> 2 a proteinogenic amino acid in the cytosol. dipeptidase 1, encoded by gp_EGV__NINE____FOUR____ZERO____FIVE____NINE______FOUR____SIX______ONE__.
- a tripeptidyl-peptidase II substrate + H2O -> a tripeptide + a peptide + 2 H+ in the cytosol. tripeptidyl-peptidase, encoded by gp_EGW__ZERO____FIVE____FOUR____FOUR____ZERO______FOUR____SIX______ONE__ or gp_EGV__NINE____TWO____EIGHT____SIX____TWO______FOUR____SIX______ONE__ or gp_EGW__ZERO____FOUR____SEVEN____FOUR____SEVEN______FOUR____SIX______ONE__ or gp_EGW__ONE____THREE____SIX____EIGHT____FOUR______FOUR____SIX______ONE__ or gp_EGV__NINE____SIX____SEVEN____SEVEN____TWO______FOUR____SIX______ONE__ or gp_EGV__NINE____SIX____SEVEN____SEVEN____ONE______FOUR____SIX______ONE__.
- a dipeptidyl-peptidase II substrate + H2O -> a dipeptide + a peptide + 2 H+ in the cytosol. dipeptidyl-peptidase, encoded by gp_EGV__NINE____SIX____SEVEN____SEVEN____ONE______FOUR____SIX______ONE__ or gp_EGW__ZERO____SIX____ZERO____ONE____ZERO______FOUR____SIX______ONE__ or gp_EGW__ZERO____THREE____FOUR____SEVEN____ZERO______FOUR____SIX______ONE__ or gp_EGW__ZERO____ONE____NINE____ZERO____ZERO______FOUR____SIX______ONE__ or gp_EGV__NINE____SIX____SEVEN____SEVEN____TWO______FOUR____SIX______ONE__ or gp_EGW__ZERO____THREE____TWO____NINE____EIGHT______FOUR____SIX______ONE__ or gp_EGW__ZERO____SIX____ZERO____THREE____SEVEN______FOUR____SIX______ONE__ or gp_EGW__ONE____FOUR____NINE____SEVEN____FIVE______FOUR____SIX______ONE__ or gp_EGV__NINE____NINE____THREE____THREE____FOUR______FOUR____SIX______ONE__ or gp_EGW__ZERO____ONE____EIGHT____NINE____NINE______FOUR____SIX______ONE__ or gp_EGW__ZERO____THREE____FOUR____SIX____NINE______FOUR____SIX______ONE__ or gp_EGV__NINE____SIX____FIVE____THREE____SIX______FOUR____SIX______ONE__.
- a dipeptidyl-peptidase III substrate + H2O -> a peptide + a dipeptide + 2 H+ in the cytosol. dipeptidyl-peptidase, encoded by gp_EGV__NINE____SIX____SEVEN____SEVEN____ONE______FOUR____SIX______ONE__ or gp_EGW__ZERO____SIX____ZERO____ONE____ZERO______FOUR____SIX______ONE__ or gp_EGW__ZERO____THREE____FOUR____SEVEN____ZERO______FOUR____SIX______ONE__ or gp_EGW__ZERO____ONE____NINE____ZERO____ZERO______FOUR____SIX______ONE__ or gp_EGV__NINE____SIX____SEVEN____SEVEN____TWO______FOUR____SIX______ONE__ or gp_EGW__ZERO____THREE____TWO____NINE____EIGHT______FOUR____SIX______ONE__ or gp_EGW__ZERO____SIX____ZERO____THREE____SEVEN______FOUR____SIX______ONE__ or gp_EGW__ONE____FOUR____NINE____SEVEN____FIVE______FOUR____SIX______ONE__ or gp_EGV__NINE____NINE____THREE____THREE____FOUR______FOUR____SIX______ONE__ or gp_EGW__ZERO____ONE____EIGHT____NINE____NINE______FOUR____SIX______ONE__ or gp_EGW__ZERO____THREE____FOUR____SIX____NINE______FOUR____SIX______ONE__ or gp_EGV__NINE____SIX____FIVE____THREE____SIX______FOUR____SIX______ONE__.
- a dipeptidyl-peptidase IV substrate + H2O -> a dipeptide + a peptide + 2 H+ in the cytosol. dipeptidyl-peptidase, encoded by gp_EGV__NINE____THREE____SEVEN____ZERO____EIGHT______FOUR____SIX______ONE__ or gp_EGW__ZERO____SIX____ZERO____ONE____ZERO______FOUR____SIX______ONE__ or gp_EGW__ZERO____THREE____FOUR____SEVEN____ZERO______FOUR____SIX______ONE__ or gp_EGW__ZERO____ONE____NINE____ZERO____ZERO______FOUR____SIX______ONE__ or gp_EGV__NINE____SIX____SEVEN____SEVEN____TWO______FOUR____SIX______ONE__ or gp_EGW__ZERO____THREE____TWO____NINE____EIGHT______FOUR____SIX______ONE__ or gp_EGW__ZERO____SIX____ZERO____THREE____SEVEN______FOUR____SIX______ONE__ or gp_EGV__NINE____THREE____SEVEN____ONE____TWO______FOUR____SIX______ONE__ or gp_EGV__NINE____SIX____SEVEN____SEVEN____ONE______FOUR____SIX______ONE__ or gp_EGW__ONE____FOUR____NINE____SEVEN____FIVE______FOUR____SIX______ONE__ or gp_EGV__NINE____NINE____THREE____THREE____FOUR______FOUR____SIX______ONE__ or gp_EGW__ZERO____ONE____EIGHT____NINE____NINE______FOUR____SIX______ONE__ or gp_EGW__ZERO____THREE____FOUR____SIX____NINE______FOUR____SIX______ONE__ or gp_EGV__NINE____SIX____FIVE____THREE____SIX______FOUR____SIX______ONE__.